One subsystem of Pichia pastoris (Schwebus/DTU_Biobuilders_2021), a genome-scale metabolic model of Komagataella pastoris: 71 reactions and 84 genes.

1. GTP:RNA guanylyltransferase (DNA-directed);
   Diphosphate_P2H4O7 + RNA_C10H18O13P2R2(C5H8O6PR)n → ATP_C10H16N5O13P3  (mitochondrion)
   Genes: PAS_chr1-4_0022 or PAS_chr1-4_0359 or PAS_chr2-2_0309 or PAS_chr2-2_0104 or PAS_chr3_0157 or PAS_chr3_0244 or PAS_chr3_0707 or PAS_chr4_0344 or PAS_chr4_0906

2. ATP:AMP phosphotransferase
   ATP_C10H16N5O13P3 + AMP_C10H14N5O7P ⇌ 2 ADP_C10H15N5O10P2  (mitochondrion)
   Genes: PAS_chr2-1_0111

3. GTP:RNA guanylyltransferase (DNA-directed);
   Diphosphate_P2H4O7 + RNA_C10H18O13P2R2(C5H8O6PR)n → GTP_C10H16N5O14P3  (mitochondrion)
   Genes: PAS_chr1-4_0022 or PAS_chr1-4_0359 or PAS_chr2-2_0309 or PAS_chr2-2_0104 or PAS_chr3_0157 or PAS_chr3_0244 or PAS_chr3_0707 or PAS_chr4_0344 or PAS_chr4_0906

4. Deoxyadenosine 5'-triphosphate:DNA deoxynucleotidyltransferase
   Diphosphate_P2H4O7 + DNA_C10H17O8PR2(C5H8O5PR)n → dATP_C10H16N5O12P3  (mitochondrion)

5. Deoxyguanosine 5'-triphosphate:DNA deoxynucleotidyltransferase
   Diphosphate_P2H4O7 + DNA_C10H17O8PR2(C5H8O5PR)n → dGTP_C10H16N5O13P3  (mitochondrion)

6. GTP phosphohydrolase
   H2O_H2O + GTP_C10H16N5O14P3 → Orthophosphate_H3PO4 + GDP_C10H15N5O11P2  (vacuole)
   Genes: PAS_chr1-4_0644 or PAS_chr4_0219

7. 1-(5-Phospho-D-ribosyl)-5-amino-4-imidazolecarboxylate carboxy-lyase
   1-(5-Phospho-D-ribosyl)-5-amino-4-imidazolecarboxylate_C9H14N3O9P ⇌ CO2_CO2 + Aminoimidazole ribotide_C8H14N3O7P  (cytosol)
   Genes: PAS_chr3_0085

8. (S)-ureidoglycolate amidohydrolase (decarboxylating)
   H2O_H2O + (-)-Ureidoglycolate_C3H6N2O4 ⇌ Glyoxylate_C2H2O3 + CO2_CO2 + 2 NH3_NH3  (cytosol)
   Genes: PAS_chr2-1_0292

9. Spontaneous
   H+_H + 5-Hydroxy-2-oxo-4-ureido-2,5-dihydro-1H-imidazole-5-carboxylate_C5H6N4O5 ⇌ CO2_CO2 + (R)(-)-Allantoin_C4H6N4O3  (cytosol)

10. S)(+)-Allantoin racemase
   (S)(+)-Allantoin_C4H6N4O3 ⇌ (R)(-)-Allantoin_C4H6N4O3  (cytosol)

11. IMP:NAD+ oxidoreductase
   H2O_H2O + NAD+_C21H28N7O14P2 + IMP_C10H13N4O8P → NADH_C21H29N7O14P2 + H+_H + Xanthosine 5'-phosphate_C10H13N4O9P  (cytosol)

12. Xanthosine-5'-phosphate:L-glutamine amido-ligase (AMP-forming)
   ATP_C10H16N5O13P3 + H2O_H2O + L-Glutamine_C5H10N2O3 + Xanthosine 5'-phosphate_C10H13N4O9P → Diphosphate_P2H4O7 + AMP_C10H14N5O7P + L-Glutamate_C5H9NO4 + GMP_C10H14N5O8P  (cytosol)
   Genes: PAS_chr1-3_0191

13. AMP:diphosphate phospho-D-ribosyltransferase
   5-Phospho-alpha-D-ribose 1-diphosphate_C5H13O14P3 + Adenine_C5H5N5 ⇌ Diphosphate_P2H4O7 + AMP_C10H14N5O7P  (cytosol)
   Genes: PAS_chr3_1138

14. GMP:diphosphate 5-phospho-alpha-D-ribosyltransferase
   5-Phospho-alpha-D-ribose 1-diphosphate_C5H13O14P3 + Guanine_C5H5N5O ⇌ Diphosphate_P2H4O7 + GMP_C10H14N5O8P  (cytosol)
   Genes: PAS_chr3_1138

15. ATP:polynucleotide adenylyltransferase;
   Diphosphate_P2H4O7 + RNA_C10H18O13P2R2(C5H8O6PR)n → ATP_C10H16N5O13P3  (cytosol)
   Genes: (PAS_chr3_0942 and PAS_chr1-1_0259 and PAS_chr3_0568 and PAS_chr3_0651 and PAS_chr3_0574 and PAS_chr2-2_0431 and PAS_chr2-2_0387 and PAS_chr2-1_0125 and PAS_chr2-1_0554 and PAS_chr4_0826 and PAS_chr1-4_0324 and PAS_chr4_0925 and PAS_chr4_0697 and PAS_chr4_0302 and PAS_chr4_0239 and PAS_chr1-4_0645 and PAS_chr4_0735) or PAS_chr1-4_0359 or PAS_chr2-1_0223 or PAS_chr2-2_0434 or PAS_chr2-2_0309 or PAS_chr2-2_0104 or PAS_chr3_0157 or PAS_chr3_0244 or PAS_chr3_0244 or PAS_chr3_0707 or PAS_chr4_0344 or PAS_chr4_0906

16. ATP:adenosine 5'-phosphotransferase
   ATP_C10H16N5O13P3 + Adenosine_C10H13N5O4 ⇌ ADP_C10H15N5O10P2 + AMP_C10H14N5O7P  (cytosol)
   Genes: PAS_chr2-2_0162

17. 2'-Deoxyadenosine 5'-diphosphate:oxidized-thioredoxin
   ADP_C10H15N5O10P2 + Thioredoxin_C10H14N4O4S2R4 → H2O_H2O + dADP_C10H15N5O9P2 + Thioredoxin disulfide_C10H12N4O4S2R4  (cytosol)
   Genes: (PAS_chr1-1_0282 and PAS_chr4_0197) or PAS_chr2-1_0209

18. ATP:dAMP phosphotransferase
   ATP_C10H16N5O13P3 + dAMP_C10H14N5O6P ⇌ ADP_C10H15N5O10P2 + dADP_C10H15N5O9P2  (cytosol)
   Genes: PAS_chr3_0257

19. ATP:GDP phosphotransferase
   ATP_C10H16N5O13P3 + GDP_C10H15N5O11P2 ⇌ ADP_C10H15N5O10P2 + GTP_C10H16N5O14P3  (cytosol)
   Genes: PAS_chr2-2_0059 or PAS_chr2-1_0769

20. ATP:dADP phosphotransferase
   ATP_C10H16N5O13P3 + dADP_C10H15N5O9P2 ⇌ ADP_C10H15N5O10P2 + dATP_C10H16N5O12P3  (cytosol)
   Genes: PAS_chr2-2_0059

21. ATP:dGDP phosphotransferase
   ATP_C10H16N5O13P3 + dGDP_C10H15N5O10P2 ⇌ ADP_C10H15N5O10P2 + dGTP_C10H16N5O13P3  (cytosol)
   Genes: PAS_chr2-2_0059 or PAS_chr2-1_0769

22. ATP:GMP phosphotransferase
   ATP_C10H16N5O13P3 + GMP_C10H14N5O8P ⇌ ADP_C10H15N5O10P2 + GDP_C10H15N5O11P2  (cytosol)
   Genes: PAS_chr2-2_0219

23. ATP:dGMP phosphotransferase
   ATP_C10H16N5O13P3 + dGMP_C10H14N5O7P ⇌ ADP_C10H15N5O10P2 + dGDP_C10H15N5O10P2  (cytosol)
   Genes: PAS_chr2-2_0219

24. ADP:ATP adenylyltransferase
   ATP_C10H16N5O13P3 + ADP_C10H15N5O10P2 → Orthophosphate_H3PO4 + P1,P4-Bis(5'-adenosyl) tetraphosphate_C20H28N10O19P4  (cytosol)
   Genes: PAS_chr1-1_0323

25. P1,P4-bis(5'-adenosyl)-tetraphosphate nucleotidebisphosphohydrolase
   H2O_H2O + P1,P4-Bis(5'-adenosyl) tetraphosphate_C20H28N10O19P4 → 2 ADP_C10H15N5O10P2  (cytosol)
   Genes: PAS_chr2-1_0146

26. 1-(5-Phosphoribosyl)-5-amino-4-carboxyimidazole:L-aspartate ligase
   ATP_C10H16N5O13P3 + L-Aspartate_C4H7NO4 + 1-(5-Phospho-D-ribosyl)-5-amino-4-imidazolecarboxylate_C9H14N3O9P ⇌ ADP_C10H15N5O10P2 + Orthophosphate_H3PO4 + 1-(5'-Phosphoribosyl)-5-amino-4-(N-succinocarboxamide)-imidazole_C13H19N4O12P  (cytosol)
   Genes: PAS_chr1-4_0450

27. 1-(5'-Phosphoribosyl)-5-amino-4-(N-succinocarboxamide)-imidazole
   1-(5'-Phosphoribosyl)-5-amino-4-(N-succinocarboxamide)-imidazole_C13H19N4O12P ⇌ Fumarate_C4H4O4 + 1-(5'-Phosphoribosyl)-5-amino-4-imidazolecarboxamide_C9H15N4O8P  (cytosol)
   Genes: PAS_chr2-2_0329

28. N6-(1,2-dicarboxyethyl)AMP AMP-lyase (fumarate-forming)
   N6-(1,2-Dicarboxyethyl)-AMP_C14H18N5O11P ⇌ AMP_C10H14N5O7P + Fumarate_C4H4O4  (cytosol)
   Genes: PAS_chr2-2_0329

29. AMP aminohydrolase
   H2O_H2O + AMP_C10H14N5O7P → NH3_NH3 + IMP_C10H13N4O8P  (cytosol)
   Genes: PAS_c121_0009

30. IMP 1,2-hydrolase (decyclizing)
   H2O_H2O + IMP_C10H13N4O8P ⇌ 1-(5'-Phosphoribosyl)-5-formamido-4-imidazolecarboxamide_C10H15N4O9P  (cytosol)
   Genes: PAS_chr2-1_0660

31. Inosine 5'-monophosphate phosphohydrolase
   H2O_H2O + IMP_C10H13N4O8P → Orthophosphate_H3PO4 + Inosine_C10H12N4O5  (cytosol)

32. inosine:phosphate alpha-D-ribosyltransferase
   Orthophosphate_H3PO4 + Inosine_C10H12N4O5 ⇌ alpha-D-Ribose 1-phosphate_C5H11O8P + Hypoxanthine_C5H4N4O  (cytosol)
   Genes: PAS_chr1-1_0132

33. Adenosine:phosphate alpha-D-ribosyltransferase
   Orthophosphate_H3PO4 + Adenosine_C10H13N5O4 ⇌ alpha-D-Ribose 1-phosphate_C5H11O8P + Adenine_C5H5N5  (cytosol)
   Genes: PAS_chr1-1_0132

34. guanosine:orthophosphate ribosyltransferase
   Orthophosphate_H3PO4 + Guanosine_C10H13N5O5 ⇌ alpha-D-Ribose 1-phosphate_C5H11O8P + Guanine_C5H5N5O  (cytosol)
   Genes: PAS_chr1-1_0132

35. Deoxyguanosine:orthophosphate ribosyltransferase
   Orthophosphate_H3PO4 + Deoxyguanosine_C10H13N5O4 ⇌ Guanine_C5H5N5O + 2-Deoxy-D-ribose 1-phosphate_C5H11O7P  (cytosol)
   Genes: PAS_chr1-1_0132

36. Guanine aminohydrolase
   H2O_H2O + Guanine_C5H5N5O → NH3_NH3 + Xanthine_C5H4N4O2  (cytosol)
   Genes: PAS_chr1-4_0524

37. xanthine:NAD+ oxidoreductase
   H2O_H2O + NAD+_C21H28N7O14P2 + Xanthine_C5H4N4O2 → NADH_C21H29N7O14P2 + H+_H + Urate_C5H4N4O3  (cytosol)
   Genes: PAS_chr2-2_0112

38. Urate:oxygen oxidoreductase
   H2O_H2O + Oxygen_O2 + Urate_C5H4N4O3 → H2O2_H2O2 + 5-Hydroxyisourate_C5H4N4O4  (cytosol)
   Genes: PAS_chr2-2_0279

39. 5-hydroxyisourate amidohydrolase
   H2O_H2O + 5-Hydroxyisourate_C5H4N4O4 → 5-Hydroxy-2-oxo-4-ureido-2,5-dihydro-1H-imidazole-5-carboxylate_C5H6N4O5  (cytosol)
   Genes: PAS_chr1-4_0329

40. Deoxyadenosine:orthophosphate ribosyltransferase
   Orthophosphate_H3PO4 + Deoxyadenosine_C10H13N5O3 ⇌ Adenine_C5H5N5 + 2-Deoxy-D-ribose 1-phosphate_C5H11O7P  (cytosol)
   Genes: PAS_chr1-1_0132

41. Deoxyinosine:orthophosphate ribosyltransferase
   Orthophosphate_H3PO4 + Deoxyinosine_C10H12N4O4 ⇌ Hypoxanthine_C5H4N4O + 2-Deoxy-D-ribose 1-phosphate_C5H11O7P  (cytosol)
   Genes: PAS_chr1-1_0132

42. hypoxanthine:NAD+ oxidoreductase
   H2O_H2O + NAD+_C21H28N7O14P2 + Hypoxanthine_C5H4N4O → NADH_C21H29N7O14P2 + H+_H + Xanthine_C5H4N4O2  (cytosol)
   Genes: PAS_chr2-2_0112

43. Hypoxanthine:oxygen oxidoreductase
   H2O_H2O + Oxygen_O2 + Hypoxanthine_C5H4N4O → H2O2_H2O2 + Xanthine_C5H4N4O2  (cytosol)
   Genes: PAS_chr2-2_0112

44. IMP:diphosphate phospho-D-ribosyltransferase
   5-Phospho-alpha-D-ribose 1-diphosphate_C5H13O14P3 + Hypoxanthine_C5H4N4O → Diphosphate_P2H4O7 + IMP_C10H13N4O8P  (cytosol)
   Genes: PAS_chr2-1_0681 or PAS_chr3_0887

45. GTP:RNA guanylyltransferase (DNA-directed);
   Diphosphate_P2H4O7 + RNA_C10H18O13P2R2(C5H8O6PR)n → GTP_C10H16N5O14P3  (cytosol)
   Genes: (PAS_chr3_0942 and PAS_chr1-1_0259 and PAS_chr3_0568 and PAS_chr3_0651 and PAS_chr3_0574 and PAS_chr2-2_0431 and PAS_chr2-2_0387 and PAS_chr2-1_0125 and PAS_chr2-1_0554 and PAS_chr4_0826 and PAS_chr1-4_0324 and PAS_chr4_0925 and PAS_chr4_0697 and PAS_chr4_0302 and PAS_chr4_0239 and PAS_chr1-4_0645 and PAS_chr4_0735) or PAS_chr1-4_0359 or PAS_chr2-1_0223 or PAS_chr2-2_0309 or PAS_chr3_0157 or PAS_chr3_0707 or PAS_chr4_0344 or PAS_chr4_0906

46. GTP diphosphohydrolase (diphosphate-forming);
   H2O_H2O + GTP_C10H16N5O14P3 → Diphosphate_P2H4O7 + GMP_C10H14N5O8P  (cytosol)
   Genes: PAS_chr3_1255

47. Deoxyadenosine 5'-triphosphate:DNA deoxynucleotidyltransferase
   Diphosphate_P2H4O7 + DNA_C10H17O8PR2(C5H8O5PR)n → dATP_C10H16N5O12P3  (cytosol)
   Genes: (PAS_chr3_0765 and PAS_chr3_0703 and PAS_chr2-1_0868 and PAS_chr2-1_0163 and PAS_chr2-1_0100 and PAS_chr2-1_0697 and PAS_chr2-2_0349 and PAS_chr1-4_0703 and PAS_chr4_0229 and PAS_chr1-3_0083) or PAS_chr2-1_0395 or PAS_chr2-1_0500 or PAS_chr4_0323

48. Deoxyguanosine 5'-triphosphate:DNA deoxynucleotidyltransferase
   Diphosphate_P2H4O7 + DNA_C10H17O8PR2(C5H8O5PR)n → dGTP_C10H16N5O13P3  (cytosol)
   Genes: (PAS_chr3_0765 and PAS_chr3_0703 and PAS_chr2-1_0868 and PAS_chr2-1_0163 and PAS_chr2-1_0100 and PAS_chr2-1_0697 and PAS_chr2-2_0349 and PAS_chr1-4_0703 and PAS_chr4_0229 and PAS_chr1-3_0083) or PAS_chr2-1_0395 or PAS_chr2-1_0500 or PAS_chr4_0323

49. 2'-Deoxyguanosine 5'-triphosphate diphosphohydrolase
   H2O_H2O + dGTP_C10H16N5O13P3 → Diphosphate_P2H4O7 + dGMP_C10H14N5O7P  (cytosol)
   Genes: PAS_chr3_1255

50. ATP diphosphate-lyase (cyclizing; 3',5'-cyclic-AMP-forming)
   ATP_C10H16N5O13P3 ⇌ Diphosphate_P2H4O7 + 3',5'-Cyclic AMP_C10H12N5O6P  (cytosol)
   Genes: PAS_chr1-4_0566 or PAS_chr4_0356

51. adenosine 3',5'-phosphate 5'-nucleotidohydrolase
   H2O_H2O + 3',5'-Cyclic AMP_C10H12N5O6P → AMP_C10H14N5O7P  (cytosol)
   Genes: PAS_FragB_0008 or PAS_chr1-4_0566

52. 2'-Deoxyguanosine 5'-monophosphate phosphohydrolase
   H2O_H2O + dGMP_C10H14N5O7P ⇌ Orthophosphate_H3PO4 + Deoxyguanosine_C10H13N5O4  (cytosol)

53. Guanosine 5'-monophosphate phosphohydrolase
   H2O_H2O + GMP_C10H14N5O8P → Orthophosphate_H3PO4 + Guanosine_C10H13N5O5  (cytosol)

54. GTP phosphohydrolase
   H2O_H2O + GTP_C10H16N5O14P3 → Orthophosphate_H3PO4 + GDP_C10H15N5O11P2  (cytosol)
   Genes: PAS_chr1-4_0015

55. 2'-Deoxyguanosine 5'-diphosphate:oxidized-thioredoxin
   GDP_C10H15N5O11P2 + Thioredoxin_C10H14N4O4S2R4 → H2O_H2O + Thioredoxin disulfide_C10H12N4O4S2R4 + dGDP_C10H15N5O10P2  (cytosol)
   Genes: (PAS_chr1-1_0282 and PAS_chr4_0197) or PAS_chr2-1_0209

56. 2'-Deoxyadenosine 5'-monophosphate phosphohydrolase
   H2O_H2O + dAMP_C10H14N5O6P → Orthophosphate_H3PO4 + Deoxyadenosine_C10H13N5O3  (cytosol)

57. Deoxyadenosine aminohydrolase
   Deoxyadenosine_C10H13N5O3 → NH3_NH3 + Deoxyinosine_C10H12N4O4  (cytosol)

58. Guanosine 3',5'-cyclic phosphate 5'-nucleotidohydrolase
   H2O_H2O + 3',5'-Cyclic GMP_C10H12N5O7P → GMP_C10H14N5O8P  (cytosol)

59. (S)(+)-Allantoin amidohydrolase
   H2O_H2O + (S)(+)-Allantoin_C4H6N4O3 ⇌ Allantoate_C4H8N4O4  (cytosol)
   Genes: PAS_chr1-3_0023

60. Allantoate amidinohydrolase
   H2O_H2O + Allantoate_C4H8N4O4 → Urea_CH4N2O + (-)-Ureidoglycolate_C3H6N2O4  (cytosol)
   Genes: PAS_chr2-1_0749

61. ADP-ribose ribophosphohydrolase
   H2O_H2O + ADP-ribose_C15H23N5O14P2 → AMP_C10H14N5O7P + D-Ribose 5-phosphate_C5H11O8P  (cytosol)
   Genes: PAS_chr2-1_0760

62. GDP phosphohydrolase
   H2O_H2O + GDP_C10H15N5O11P2 → Orthophosphate_H3PO4 + GMP_C10H14N5O8P  (cytosol)
   Genes: PAS_chr1-1_0063 or PAS_chr2-2_0017

63. 3'-phosphoadenylyl-sulfate sulfohydrolase;
   H2O_H2O + 3'-Phosphoadenylyl sulfate_C10H15N5O13P2S → Sulfate_H2SO4 + Adenosine 3',5'-bisphosphate_C10H15N5O10P2  (cytosol)

64. 5'-Phosphoribosylformylglycinamide:L-glutamine amido-ligase
   ATP_C10H16N5O13P3 + H2O_H2O + L-Glutamine_C5H10N2O3 + 5'-Phosphoribosyl-N-formylglycinamide_C8H15N2O9P → ADP_C10H15N5O10P2 + Orthophosphate_H3PO4 + L-Glutamate_C5H9NO4 + 2-(Formamido)-N1-(5'-phosphoribosyl)acetamidine_C8H16N3O8P  (cytosol)
   Genes: PAS_chr1-4_0551

65. 2-(Formamido)-N1-(5-phosphoribosyl)acetamidine cyclo-ligase
   ATP_C10H16N5O13P3 + 2-(Formamido)-N1-(5'-phosphoribosyl)acetamidine_C8H16N3O8P → ADP_C10H15N5O10P2 + Orthophosphate_H3PO4 + Aminoimidazole ribotide_C8H14N3O7P  (cytosol)
   Genes: PAS_chr2-1_0121 or PAS_chr3_0770

66. GTP diphosphate-lyase (cyclizing; 3',5'-cyclic-GMP-forming)
   GTP_C10H16N5O14P3 → Diphosphate_P2H4O7 + 3',5'-Cyclic GMP_C10H12N5O7P  (cytosol)
   Genes: PAS_chr4_0356

67. IMP:L-aspartate ligase (GDP-forming)
   L-Aspartate_C4H7NO4 + IMP_C10H13N4O8P + GTP_C10H16N5O14P3 → Orthophosphate_H3PO4 + GDP_C10H15N5O11P2 + N6-(1,2-Dicarboxyethyl)-AMP_C14H18N5O11P  (cytosol)
   Genes: PAS_chr4_0613

68. 10-Formyltetrahydrofolate:5'-phosphoribosyl-5-amino-4-
   10-Formyltetrahydrofolate_C20H23N7O7 + 1-(5'-Phosphoribosyl)-5-amino-4-imidazolecarboxamide_C9H15N4O8P → Tetrahydrofolate_C19H23N7O6 + 1-(5'-Phosphoribosyl)-5-formamido-4-imidazolecarboxamide_C10H15N4O9P  (cytosol)
   Genes: PAS_chr2-1_0660

69. ATP:adenylylsulfate 3'-phosphotransferase
   ATP_C10H16N5O13P3 + Adenylyl sulfate_C10H14N5O10PS → ADP_C10H15N5O10P2 + 3'-Phosphoadenylyl sulfate_C10H15N5O13P2S  (cytosol)
   Genes: PAS_chr3_0667

70. 5-Phospho-D-ribosylamine:glycine ligase (ADP-forming)
   ATP_C10H16N5O13P3 + 5-Phosphoribosylamine_C5H12NO7P + Glycine_C2H5NO2 → ADP_C10H15N5O10P2 + Orthophosphate_H3PO4 + 5'-Phosphoribosylglycinamide_C7H15N2O8P  (cytosol)

71. 10-Formyltetrahydrofolate:5'-phosphoribosylglycinamide
   10-Formyltetrahydrofolate_C20H23N7O7 + 5'-Phosphoribosylglycinamide_C7H15N2O8P → Tetrahydrofolate_C19H23N7O6 + 5'-Phosphoribosyl-N-formylglycinamide_C8H15N2O9P  (cytosol)

Subsystem: Purine metabolism